De Novo Triacylglycerol Biosynthesis TG(20:3(8Z,11Z,14Z)/20:3(8Z,11Z,14Z)/20:4(8Z,11Z,14Z,17Z)) (SMP0091972, PW092993)

Organism: Rattus norvegicus
Category: Metabolic

Summary:
A triglyceride (TG, triacylglycerol, TAG, or triacylglyceride) is an ester derived from glycerol and three fatty acids. Triglycerides are the main constituents of body fat in humans and other animals, as well as vegetable fat. They are also present in the blood to enable the bidirectional transference of adipose fat and blood glucose from the liver, and are a major component of human skin oils (Wikipedia). De novo biosynthesis of triglycerides is also known as the phosphatidic acid pathway, and it is mainly associated with the liver and adipose tissue. All membrane-localized enzymes are coloured dark green in the image. First, dihydroxyacetone phosphate (or glycerone phosphate) from glycolysis is used by the cytosolic enzyme glycerol-3-phosphate dehydrogenase [NAD(+)] to synthesize sn-glycerol 3-phosphate. Second, the mitochondrial outer membrane enzyme glycerol-3-phosphate acyltransferase esterifies an acyl-group to the sn-1 position of sn-glycerol 3-phosphate to form 1-acyl-sn-glycerol 3-phosphate (lysophosphatidic acid or LPA). The next three steps are localized to the endoplasmic reticulum membrane. The enzyme 1-acyl-sn-glycerol-3-phosphate acyltransferase converts LPA into phosphatidic acid (1,2-diacyl-sn-glycerol 3-phosphate) by esterifying an acyl-group to the sn-2 position of the glycerol backbone. Next, magnesium-dependent phosphatidate phosphatase catalyzes the conversion of phosphatidic acid into diacylglycerol. Last, the enzyme diacylglycerol O-acyltransferase synthesizes triacylglycerol from diacylglycerol and a fatty acyl-CoA.

Reactions and transport:
1. NADH + Dihydroxyacetone phosphate + Hydrogen Ion => NAD + Glycerol 3-phosphate; catalyst: Glycerol-3-phosphate dehydrogenase [NAD(+)], cytoplasmic (Gpd1l)
2. Dihomo-gamma-Linolenoyl-CoA + Glycerol 3-phosphate => Coenzyme A + LPA(20:3(8Z,11Z,14Z)/0:0); catalyst: Glycerol-3-phosphate acyltransferase 2, mitochondrial (Gpat2)
3. Transport: LPA(20:3(8Z,11Z,14Z)/0:0) [Mitochondrial Outer Membrane] => LPA(20:3(8Z,11Z,14Z)/0:0) [Endoplasmic Reticulum Membrane]
4. Dihomo-gamma-Linolenoyl-CoA + LPA(20:3(8Z,11Z,14Z)/0:0) => Coenzyme A + PA(20:3(8Z,11Z,14Z)/20:3(8Z,11Z,14Z)); catalyst: 1-acylglycerol-3-phosphate O-acyltransferase 1
5. Water + PA(20:3(8Z,11Z,14Z)/20:3(8Z,11Z,14Z)) => DG(20:3(8Z,11Z,14Z)/20:3(8Z,11Z,14Z)/0:0) + Phosphate; catalyst: Lipin 2
6. DG(20:3(8Z,11Z,14Z)/20:3(8Z,11Z,14Z)/0:0) + Eicosatetraenoyl-CoA => Coenzyme A + TG(20:3(8Z,11Z,14Z)/20:3(8Z,11Z,14Z)/20:4(8Z,11Z,14Z,17Z)); catalyst: Diacylglycerol O-acyltransferase (Dgat1)

Linked pathways:
Glycolysis via Dihydroxyacetone phosphate

Proteins:
Glycerol-3-phosphate dehydrogenase [NAD(+)] (Gpd1l, D3ZAP9); Glycerol-3-phosphate acyltransferase 2, mitochondrial (Gpat2, D3ZI76); 1-acylglycerol-3-phosphate O-acyltransferase 1; Lipin 2; Diacylglycerol O-acyltransferase 1 (Dgat1, Q9ERM3)

Metabolites:
Coenzyme A; DG(20:3(8Z,11Z,14Z)/20:3(8Z,11Z,14Z)/0:0); Dihomo-gamma-Linolenoyl-CoA; Dihydroxyacetone phosphate; Eicosatetraenoyl-CoA; Glycerol 3-phosphate; Hydrogen Ion; LPA(20:3(8Z,11Z,14Z)/0:0); NAD; NADH; PA(20:3(8Z,11Z,14Z)/20:3(8Z,11Z,14Z)); Phosphate; TG(20:3(8Z,11Z,14Z)/20:3(8Z,11Z,14Z)/20:4(8Z,11Z,14Z,17Z)); Water